Roseibacterium-elongatum (paromita98/RECONSTRUCTION-OF-GENOME-SCALE-METABOLIC-MODEL): aerobic respiration II (cytochrome c) (yeast)
Organism: Roseicyclus elongatus
12 reactions and 22 genes.

reaction | equation | compartment | EC | gene rule | PMID
rxn12750_c0: ubiquinol---cytochrome-c reductase | 2 Cytochrome c3+ [extracellular space] + Ubiquinol-8 [extracellular space] => 2 H+ [cytosol] + 2 Cytochrome c2+ [extracellular space] + Ubiquinone-8 [extracellular space] | several | 7.1.1.8, 1.10.2.2 | NZ_CP004372_1_867681_868904 | -
rxn00058_c0: Ferrocytochrome-c:oxygen oxidoreductase | 4 H+ + O2 + 4 Cytochrome c2+ => 2 H2O + 4 Cytochrome c3+ | cytosol | 1.9.3.1 | (NZ_CP004372_1_2002897_2001473 or NZ_CP004372_1_2678209_2676494 or NZ_CP004372_1_619699_618104) and NZ_CP004372_1_59273_58467 and (NZ_CP004372_1_618086_617367 or NZ_CP004372_1_61981_61094) | -
rxn06106_c0: Ubiquinol:ferricytochrome-c oxidoreductase | 2 Cytochrome c3+ + QH2 => 2 H+ + 2 Cytochrome c2+ + Q | cytosol | 7.1.1.8, 1.10.2.2 | NZ_CP004372_1_867681_868904 | -
rxn10044_c0: cytochrome-c reductase (menaquinol 7: 3 protons) | H+ [cytosol] + 2 Cytochrome c3+ [cytosol] + mql7 [cytosol] <=> 2 Cytochrome c2+ [cytosol] + 3 H+ [extracellular space] + Menaquinone 7 [cytosol] | several | 7.1.1.8, 1.10.2.2 | NZ_CP004372_1_867681_868904 | -
rxn06108_c0: NADH:ubiquinone oxidoreductase | H+ + NADH + Q => NAD + QH2 | cytosol | 1.6.5.9 | (NZ_CP004372_1_12114_10744 or NZ_CP004372_1_155573_154428) and (NZ_CP004372_1_13895_12363 or NZ_CP004372_1_158082_155971) and NZ_CP004372_1_15387_14893 and (NZ_CP004372_1_161037_160063 or NZ_CP004372_1_16289_15435) and (NZ_CP004372_1_166717_165530 or NZ_CP004372_1_20268_19015 or NZ_CP004372_1_3099076_3097862) and NZ_CP004372_1_18958_16421 and NZ_CP004372_1_22483_20753 and NZ_CP004372_1_23067_22528 | -
rxn13689_c0: cytochrome-c reductase (ubiquinol8: 4 protons translocated) | 2 Cytochrome c3+ [cytosol] + Ubiquinol-8 [cytosol] => 2 Cytochrome c2+ [cytosol] + 2 H+ [extracellular space] + Ubiquinone-8 [cytosol] | several | 7.1.1.8, 1.10.2.2 | NZ_CP004372_1_867681_868904 | -
rxn08527_c0: fumarate reductase | Fumarate + Menaquinol 8 => Succinate + Menaquinone 8 | cytosol | 1.3.5.1 | NZ_CP004372_1_1661608_1660919 | -
rxn09272_c0: fumarate reductase complex (i.e. FRD, involved in anaerobic respiration, repressed in aerobic respiration) | Succinate + Ubiquinone-8 => Fumarate + Ubiquinol-8 | cytosol | 1.3.5.1 | NZ_CP004372_1_1661608_1660919 or NZ_CP004372_1_1663525_1661729 | -
rxn08528_c0: fumarate reductase | Fumarate + 2-Demethylmenaquinol 8 => Succinate + 2-Demethylmenaquinone 8 | cytosol | 1.3.5.1 | NZ_CP004372_1_1661608_1660919 | -
rxn09417_c0: Succinic dehydrogenase | Succinate + Ubiquinone-6 => Fumarate + Ubiquinol-6 | cytosol | 1.3.5.1 | NZ_CP004372_1_1661608_1660919 or NZ_CP004372_1_1663525_1661729 | -
rxn13706_c0: succinate dehydrogenase (menaquinol 7:0 proton) | Fumarate [cytosol] + mql7 [extracellular space] <=> Succinate [cytosol] + Menaquinone 7 [extracellular space] | several | 1.3.5.1 | NZ_CP004372_1_1661608_1660919 | -
rxn13707_c0: succinate dehydrogenase (methylmenaquinol 7: 0proton) | Fumarate [cytosol] + methymenaquinol 7 [extracellular space] => Succinate [cytosol] + methylmenaquinone 7 [extracellular space] | several | 1.3.5.1 | NZ_CP004372_1_1661608_1660919 | -